Arabidopsis (sysbiolux/ISB705MetabolicNetworkModeling): Tyrosine metabolism
Organism: Arabidopsis thaliana
14 reactions and 21 genes.
The model file names no subsystems; reactions are grouped by the subsystem or pathway that their identifiers have in BiGG, VMH, KEGG or MetaCyc, so a group may be only a fragment of its pathway.

reaction | equation | compartment | EC | gene rule | PMID
tyrosine decarboxylase, putative | L-Tyrosine -> CO2 + Tyramine | several | - | - | -
copper amine oxidase, putative | H2O_x + Oxygen_x + Tyramine -> 4-Hydroxyphenylacetaldehyde + H2O2_x + NH3_p | several | - | AT2G42490 or AT3G43670 or AO1 [AT4G14940] | -
phenylalanine ammonia-lyase 1 (PAL1) | L-Tyrosine -> 4-Coumarate + NH3_p | several | - | - | -
fumarylacetoacetase, putative | Acetoacetate + Fumarate <-> 4-Fumarylacetoacetate + H2O_x | several | - | AT1G12050 | -
copper amine oxidase, putative | 4-(2-Aminoethyl)-1,2-benzenediol + H2O_x + Oxygen_x -> 3,4-Dihydroxyphenylacetaldehyde + H2O2_x + NH3_p | several | - | AT2G42490 or AT3G43670 or AO1 [AT4G14940] | -
tyrosine decarboxylase, putative | 3,4-Dihydroxy-L-phenylalanine -> 4-(2-Aminoethyl)-1,2-benzenediol + CO2 | several | - | - | -
2,3-biphosphoglycerate-independent phosphoglycerate mutase family protein / phosphoglyceromutase family protein | Homogentisate + NADPH + Oxygen_x -> CO2 + Gentisate aldehyde + H+_x + H2O_x + NADP+ | several | - | AT4G09520 | -
homogentisate 1,2-dioxygenase | Homogentisate + Oxygen_x -> 4-Maleylacetoacetate | several | - | - | -
2,3-biphosphoglycerate-independent phosphoglycerate mutase family protein / phosphoglyceromutase family protein | 3-(4-Hydroxyphenyl)pyruvate -> 4-Hydroxyphenylacetaldehyde + CO2 | several | - | - | -
2,3-biphosphoglycerate-independent phosphoglycerate mutase family protein / phosphoglyceromutase family protein | L-Dopachrome -> 5,6-Dihydroxyindole + CO2 | several | - | - | -
protein arginine N-methyltransferase family protein | N-Methyltyramine + S-Adenosyl-L-methionine -> Hordenine + S-Adenosyl-L-homocysteine | several | - | AT1G50000 or PRMT1A [AT2G19670] or DIM1A [AT2G47420] or AT3G13180 or PRMT6 [AT3G20020] or AT3G27180 or PRMT7 [AT4G16570] or PRMT11 [AT4G29510] or AT5G57300 or DIM1B [AT5G66360] | -
enoyl-CoA hydratase/isomerase family | 2-Hydroxyhepta-2,4-dienedioate -> 2-Oxohept-3-enedioate | several | - | DCI1 [AT5G43280] | -
branched chain alpha-keto acid dehydrogenase E2 subunit (din3) | 4-Hydroxyphenylacetyl-CoA + Glycine_x -> 4-Hydroxyphenylacetylglycine + CoA_x | several | - | CTF7 [AT4G31400] | -
alcohol dehydrogenase, putative | 3,4-Dihydroxyphenylethyleneglycol + NAD+_x <-> 3,4-Dihydroxymandelaldehyde + NADH_x | several | - | AT1G22430 or AT1G22440 or AT5G42250 or HOT5 [AT5G43940] | -